Drug metabolism in Pseudomonas aeruginosa NCGM2 S1
Subsystem of AGORA2 Pseudomonas aeruginosa NCGM2 S1, a genome-scale metabolic model of Pseudomonas aeruginosa NCGM2 S1, version 2.01. It holds 14 reactions and 4 genes.
Reactions are grouped by the subsystem they have in other AGORA2 strains.

1. Dihydrouracil Dehydrogenase (NADP) (5,6-dihydro-fluorouracil)
   5,6-Dihydro-5-fluorouracil + Nicotinamide adenine dinucleotide phosphate <=> 5-Fluorouracil + proton + Nicotinamide adenine dinucleotide phosphate - reduced  (cytoplasm)
   Genes: 1089456.3.5730_36.peg

2. Glycerone Phosphate Phosphohydrolase (Fostamatinib), periplasmatic
   O2 [periplasm] + R788 (Fostamatinib) [periplasm] => Carbon dioxide [periplasm] + proton [cytoplasm] + hydrogenphosphate [cytoplasm] + R406 [periplasm]

3. Balsalazide Microbiota azo-reduction (NAD)
   Balsalazide + 2 proton + 2 Nicotinamide adenine dinucleotide - reduced <=> 5-Aminosalicylic Acid (Mesalamine) + 4-Aminobenzoyl-Beta-Alanine + 2 Nicotinamide adenine dinucleotide  (cytoplasm)
   Genes: 1089456.3.4317_3.peg

4. Olsalazine Microbiota azo-reduction (NAD)
   2 proton + 2 Nicotinamide adenine dinucleotide - reduced + Olsalazine <=> 2 5-Aminosalicylic Acid (Mesalamine) + 2 Nicotinamide adenine dinucleotide  (cytoplasm)
   Genes: 1089456.3.4317_3.peg

5. Sulfasalazine Microbiota azo-reduction (NAD)
   3 proton + 2 Nicotinamide adenine dinucleotide - reduced + Sulfasalazine <=> 5-Aminosalicylic Acid (Mesalamine) + 2 Nicotinamide adenine dinucleotide + Sulfapyridine  (cytoplasm)
   Genes: 1089456.3.4317_3.peg

6. Chloramphenicol Microbiota nitroreduction
   Chloramphenicol + proton + Nicotinamide adenine dinucleotide phosphate - reduced <=> Water + Nicotinamide adenine dinucleotide phosphate + Nitrosochloramphenicol  (cytoplasm)
   Genes: 1089456.3.5922.peg

7. Cytochrome Cbb3 oxidase (Ubiquinol), periplasmatic
   4 proton [cytoplasm] + 0.5 O2 [cytoplasm] + Ubiquinol-8 [cytoplasm] => Water [cytoplasm] + 4 proton [periplasm] + Ubiquinone-8 [cytoplasm]

8. Clonazepam Microbiota nitroreduction
   Clonazepam + 3 proton + 3 Nicotinamide adenine dinucleotide phosphate - reduced <=> 7-Aminoclonazepam + 2 Water + 3 Nicotinamide adenine dinucleotide phosphate  (cytoplasm)
   Genes: 1089456.3.5922.peg

9. Cytosine Deaminase (5-Fluorocytosine)
   5-Fluorocytosine + Water + proton => 5-Fluorouracil + Ammonium  (cytoplasm)
   Genes: 1089456.3.5733.peg

10. H+/K+ Gastric/Non-Gastric P-ATPase And ABC ATPase, periplasmatic, EC 3.6.3.10, 3.6.3.12
   ATP [cytoplasm] + Water [cytoplasm] + potassium [periplasm] => ADP [cytoplasm] + proton [periplasm] + potassium [cytoplasm] + hydrogenphosphate [cytoplasm]

11. Neoprontosil Microbiota azo-reduction (NAD)
   5 proton + 5 Nicotinamide adenine dinucleotide - reduced + Neoprontosil + 2 Ammonium <=> 4 Water + 5 Nicotinamide adenine dinucleotide + 3 Sulfanilamide  (cytoplasm)
   Genes: 1089456.3.4317_3.peg

12. Prontosil Microbiota azo-reduction (NAD)
   2 proton + 2 Nicotinamide adenine dinucleotide - reduced + Prontosil <=> 2 Nicotinamide adenine dinucleotide + Sulfanilamide + 1,2,4-Triaminobenzene  (cytoplasm)
   Genes: 1089456.3.4317_3.peg

13. Nitrazepam Microbiota nitroreduction
   3 proton + 3 Nicotinamide adenine dinucleotide phosphate - reduced + Nitrazepam, Benzalin, Neozepam <=> 7-Amino Nitrozepam + 2 Water + 3 Nicotinamide adenine dinucleotide phosphate  (cytoplasm)
   Genes: 1089456.3.5922.peg

14. NAD(P) transhydrogenase, periplasmatic, EC 1.6.1.1
   2 proton [periplasm] + Nicotinamide adenine dinucleotide - reduced [cytoplasm] + Nicotinamide adenine dinucleotide phosphate [cytoplasm] => 2 proton [cytoplasm] + Nicotinamide adenine dinucleotide [cytoplasm] + Nicotinamide adenine dinucleotide phosphate - reduced [cytoplasm]